Vitamins and Cofactor Biosynthesis in an organism or community that the file does not name
Subsystem of NT5026 (franciscozorrilla/melanie_screen_GEMs), a genome-scale metabolic model of an organism or community that the file does not name. It holds 7 reactions and 3 genes.
The model file names no subsystems; reactions are grouped by the subsystem or pathway that their identifiers have in BiGG, VMH, KEGG or MetaCyc, so a group may be only a fragment of its pathway.

1. Futalosine synthase
   Chorismate + H+ + IMP + Phosphoenolpyruvate -> CO2 + 2 Phosphate + Pyruvate + Futalosine  (cytosol)

2. Futalosine hydrolase, EC 3.2.2.26
   H2O + Futalosine -> Hypoxanthine + De-hypoxanthine futalosine  (cytosol)

3. Dehypoxanthinylfutalosine cyclase
   2 S-Adenosyl-L-methionine + 2 Flavodoxin reduced + De-hypoxanthine futalosine -> 2 5'-Deoxyadenosine + 2 Flavodoxin semi oxidized + 2 L-Methionine + Cyclic de-hypoxanthine futalosine  (cytosol)

4. 1,4-dihydroxy-6-naphthoate synthase
   Cyclic de-hypoxanthine futalosine -> 1,4-Dihydroxy-2-naphthoate + D-Glyceraldehyde  (cytosol)

5. Phosphopantothenate-cysteine ligase, EC 6.3.2.5
   D-4'-Phosphopantothenate + CTP + L-Cysteine -> N-((R)-4-Phosphopantothenoyl)-L-cysteine + CDP + H+ + Phosphate  (cytosol)
   Genes: NZ_CP022464_2_2312

6. Oxygen Independent coproporphyrinogen-III oxidase
   2 S-Adenosyl-L-methionine + Coproporphyrinogen III + 2 Nicotinamide adenine dinucleotide phosphate - reduced + 2 Ferredoxin (oxidized form 4:2) -> 2 CO2 + 2 5'-Deoxyadenosine + 2 H+ + 2 L-Methionine + 2 Nicotinamide adenine dinucleotide phosphate + Protoporphyrinogen IX + 2 Ferredoxin (reduced form 4:2)  (cytosol)
   Genes: NZ_CP022464_2_2048

7. 2C-methyl-D-erythritol 2,4 cyclodiphosphate dehydratase
   2-C-methyl-D-erythritol 2,4-cyclodiphosphate + H+ + Ferredoxin (reduced form 4:2) -> 1-hydroxy-2-methyl-2-(E)-butenyl 4-diphosphate + H2O + Ferredoxin (oxidized form 4:2)  (cytosol)
   Genes: NZ_CP022464_2_3144

Genes: NZ_CP022464_2_2048, NZ_CP022464_2_3144, NZ_CP022464_2_2312